Gut microbiome atlas model msp_0964: Glyoxylate and dicarboxylate metabolism
Organism: [Clostridium] sp. CAG:571 (metagenomic species pangenome msp_0964)
4 reactions.
The model file names no subsystems; reactions are grouped by the subsystem or pathway that their identifiers have in BiGG, VMH, KEGG or MetaCyc, so a group may be only a fragment of its pathway.

1. Glycol:NAD+ oxidoreductase (rxn01305), EC 1.1.1.77
   NAD + 1,2-Ethanediol ⇌ NADH + H+ + Glycolaldehyde  (cytosol)

2. glycolaldehyde:NAD+ oxidoreductase (rxn00979), EC 1.2.1.21
   H2O + NAD + Glycolaldehyde → NADH + 2 H+ + Glycolate  (cytosol)

3. (S)-2-Hydroxy-acid:oxygen 2-oxidoreductase (rxn00333), EC 1.1.3.15
   O2 + Glycolate → H2O2 + Glyoxalate  (cytosol)

4. L-Glutamate:ferredoxin oxidoreductase (transaminating) (rxn12822), EC 1.4.7.1
   2-Oxoglutarate + L-Glutamine + 2 H+ + 2 Reducedferredoxin → 2 L-Glutamate + 2 Oxidizedferredoxin  (cytosol)